Path2Models BMID000000141124: Porphyrin and chlorophyll metabolism
Organism: Geobacter sp. (strain FRC-32)
47 reactions and 32 genes.
The model assigns no subsystems; reactions are grouped by the KEGG pathway of their KEGG reaction, so a group may be only a fragment of its pathway. Arrows are two-way because the pipeline did not curate directions.

1. protoheme ferro-lyase (protoporphyrin-forming) (MNXR55401_i), EC 4.99.1.1
   2 H(+) + heme b ⇌ Fe(2+) + Protoporphyrin  (intracellular)
   Genes: Geob_1076
   KEGG R00310

2. Fe(II):oxygen oxidoreductase (MNXR2250_i), EC 1.16.3.1
   4 H(+) + 4 Fe(2+) + dioxygen ⇌ 4 Fe(3+) + 2 H2O  (intracellular)
   Genes: Geob_3496
   KEGG R00078

3. S-Adenosyl-L-methionine:uroporphyrin-III C-methyltransferase (MNXR55914_i), EC 4.99.1.4
   H(+) + 2 H(+) + siroheme ⇌ Fe(2+) + sirohydrochlorin  (intracellular)
   Genes: Geob_1302
   KEGG R02864

4. S-Adenosyl-L-methionine:uroporphyrin-III C-methyltransferase (MNXR32398_i), EC 1.3.1.76, 2.1.1.107
   H(+) + NADH(2-) + sirohydrochlorin ⇌ NAD(+) + dihydrosirohydrochlorin  (intracellular)
   Genes: Geob_1302
   KEGG R03947

5. S-adenosyl-L-methionine:uroporphyrin-III C-methyltransferase (MNXR32574_i), EC 2.1.1.107
   H(+) + 2 S-adenosyl-L-homocysteine + dihydrosirohydrochlorin ⇌ 2 S-adenosyl-L-methionine + uroporphyrinogen III(8-)  (intracellular)
   Genes: Geob_1298
   KEGG R03194

6. coproporphyrinogen-III:S-adenosyl-L-methionine oxidoreductase(decarboxylating) (MNXR1273_i), EC 1.3.99.22
   2 CO(2) + 2 5'-deoxyadenosine + protoporphyrinogen(2-) + 2 L-methionine zwitterion ⇌ 2 S-adenosyl-L-methionine + coproporphyrinogen III(4-)  (intracellular)
   Genes: Geob_1104
   KEGG R06895

7. S-adenosyl-L-methionine:cobalt-factor-II C20-methyltransferase (MNXR59918_i), EC 2.1.1.151
   H(+) + S-adenosyl-L-homocysteine + cobalt-factor III ⇌ S-adenosyl-L-methionine + cobalt-sirohydrochlorin  (intracellular)
   Genes: Geob_0033
   KEGG R05808

8. cobalt-precorrin-4 methyltransferase (MNXR30918_i), EC 2.1.1.133
   H(+) + S-adenosyl-L-homocysteine + cobalt-precorrin 5 ⇌ S-adenosyl-L-methionine + cobalt-precorrin 4  (intracellular)
   Genes: Geob_0034
   KEGG R05810

9. S-adenosyl-L-methionine:precorrin-4 C20-methyltransferase (MNXR32098_i), EC 2.1.1.130
   H(+) + precorrin-3A(7-) + S-adenosyl-L-homocysteine ⇌ S-adenosyl-L-methionine + dihydrosirohydrochlorin  (intracellular)
   Genes: Geob_0033
   KEGG R03948

10. S-adenosyl-L-methionine:precorrin-4 C11 methyltransferase (MNXR4113_i), EC 2.1.1.133
   H(+) + precorrin-5(8-) + S-adenosyl-L-homocysteine ⇌ precorrin-4(8-) + S-adenosyl-L-methionine  (intracellular)
   Genes: Geob_0034
   KEGG R05181

11. S-Adenosyl-L-methionine:1-precorrin-6Y C5,15-methyltransferase (C-12-decarboxylating) (MNXR32100_i), EC 2.1.1.132
   2 H(+) + CO(2) + precorrin-8X(7-) + 2 S-adenosyl-L-homocysteine ⇌ 2 S-adenosyl-L-methionine + precorrin-6B  (intracellular)
   Genes: Geob_0032
   KEGG R05149

12. S-adenosyl-L-methionine:cobalt-precorrin-5B (C1)-methyltransferase (MNXR60511_i), EC 2.1.1.195
   2 H(+) + S-adenosyl-L-homocysteine + cobalt-precorrin-6A ⇌ S-adenosyl-L-methionine + Cobalt-precorrin 5B  (intracellular)
   Genes: Geob_0031
   KEGG R07773

13. cobalt-precorrin 5A acylhydrolase (MNXR60510_i), EC 3.7.1.12
   H(+) + acetaldehyde + Cobalt-precorrin 5B ⇌ 2 H(+) + H2O + cobalt-precorrin 5  (intracellular)
   Genes: Geob_0036
   KEGG R07772

14. Uroporphyrinogen-III carboxy-lyase (MNXR5288_i), EC 4.1.1.37
   4 H(+) + uroporphyrinogen III(8-) ⇌ 4 CO(2) + coproporphyrinogen III(4-)  (intracellular)
   Genes: Geob_0015 or Geob_2498 or Geob_2542
   KEGG R03197

15. Uroporphyrinogen I carboxy-lyase (MNXR5289_i), EC 4.1.1.37
   4 H(+) + uroporphyrinogen I ⇌ 4 CO(2) + coproporphyrinogen I  (intracellular)
   Genes: Geob_0015 or Geob_2498 or Geob_2542
   KEGG R04972

16. L-threonine-O-3-phosphate carboxy-lyase (MNXR5061_i), EC 4.1.1.81
   H(+) + O-phosphonato-L-threonine(2-) ⇌ CO(2) + (R)-1-ammoniopropan-2-yl phosphate(1-)  (intracellular)
   Genes: Geob_0040
   KEGG R06530

17. adenosylcobyric acid:(R)-1-aminopropan-2-yl phosphate ligase (MNXR469_i), EC 6.3.1.10
   H(+) + ADP + adenosylcobinamide phosphate(1-) + phosphate ⇌ (R)-1-ammoniopropan-2-yl phosphate(1-) + ATP + adenosylcobyrate  (intracellular)
   Genes: Geob_0039
   KEGG R06529

18. R05225 (MNXR36170_i), EC 6.3.5.10
   4 H(+) + 4 ADP + adenosylcobyrate + 4 L-glutamate + 4 phosphate ⇌ adenosylcob(III)yrinate a,c-diamide + 4 H2O + 4 ATP + 4 L-glutamine zwitterion  (intracellular)
   Genes: Geob_0038
   KEGG R05225

19. ATP:cob(I)yrinic acid-a,c-diamide Cobeta-adenosyltransferase (MNXR55175_i), EC 2.5.1.17
   H(+) + ATP + Cob(I)yrinate a,c diamide ⇌ adenosylcob(III)yrinate a,c-diamide + triphosphate(4-)  (intracellular)
   Genes: Geob_3143
   KEGG R05220

20. ATP:cobinamide Cobeta-adenosyltransferase (MNXR1053_i), EC 2.5.1.17
   H(+) + cob(I)inamide + ATP ⇌ triphosphate(4-) + adenosylcobinamide  (intracellular)
   Genes: Geob_3143
   KEGG R07268

21. R05221 (MNXR495_i), EC 2.7.1.156
   H(+) + ADP + adenosylcobinamide phosphate(1-) ⇌ ATP + adenosylcobinamide  (intracellular)
   Genes: Geob_0538
   KEGG R05221

22. R06558 (MNXR60183_i), EC 2.7.1.156
   H(+) + GTP + adenosylcobinamide ⇌ H(+) + GDP(2-) + adenosylcobinamide phosphate(1-)  (intracellular)
   Genes: Geob_0538
   KEGG R06558

23. R05222 (MNXR356_i), EC 2.7.7.62
   H(+) + GTP + adenosylcobinamide phosphate(1-) ⇌ diphosphate(3-) + adenosylcobinamide-GDP  (intracellular)
   Genes: Geob_0538
   KEGG R05222

24. R05223 (MNXR496_i), EC 2.7.8.26
   H(+) + GMP(3-) + adenosylcobalamin ⇌ adenosylcobinamide-GDP + alpha-ribazole  (intracellular)
   Genes: Geob_0540
   KEGG R05223

25. R04594 (MNXR4671_i), EC 3.1.3.73
   alpha-ribazole + phosphate ⇌ alpha-ribazole 5'-phosphate(2-) + H2O  (intracellular)
   Genes: Geob_0541
   KEGG R04594

26. Nicotinate-nucleotide:dimethylbenzimidazole phospho-D-ribosyltransferase (MNXR3837_i), EC 2.4.2.21
   H(+) + alpha-ribazole 5'-phosphate(2-) + nicotinate ⇌ 5,6-dimethylbenzimidazole + nicotinate beta-D-ribonucleotide  (intracellular)
   Genes: Geob_0539
   KEGG R04148

27. L-glutamate:tRNA(Glu) ligase (AMP-forming) (MNXR48752_i), EC 6.1.1.17, 6.1.1.24
   ATP + L-glutamate + tRNA(Glu) ⇌ diphosphate(3-) + AMP + L-glutamyl-tRNA(Glu)  (intracellular)
   Genes: Geob_2921
   KEGG R05578

28. L-glutamate-semialdehyde: NADP+ oxidoreductase(L-glutamyl-tRNA(Glu)-forming) (MNXR48203_i), EC 1.2.1.70
   H(+) + NADPH + L-glutamyl-tRNA(Glu) ⇌ (S)-4-amino-5-oxopentanoic acid zwitterion + NADP(+) + tRNA(Glu)  (intracellular)
   Genes: Geob_1300
   KEGG R04109

29. (S)-4-Amino-5-oxopentanoate 4,5-aminomutase (MNXR2422_i), EC 5.4.3.8
   5-aminolevulinate ⇌ (S)-4-amino-5-oxopentanoic acid zwitterion  (intracellular)
   Genes: Geob_0461
   KEGG R02272

30. magnesium-protoporphyrin-IX 13-monomethyl ester,NADPH:oxygen oxidoreductase (hydroxylating) (MNXR51738_i), EC 1.14.13.81
   H2O + NADP(+) + 131-hydroxy-magnesium-protoporphyrin IX 13-monomethyl ester ⇌ H(+) + dioxygen + NADPH + magnesium-protoporphyrin IX 13-monomethyl ester  (intracellular)
   Genes: Geob_0066 or Geob_3339
   KEGG R06265

31. R06268 (MNXR60055_i)
   H2O + an oxidized electron acceptor + magnesium-protoporphyrin IX 13-monomethyl ester ⇌ AH2 + 131-hydroxy-magnesium-protoporphyrin IX 13-monomethyl ester  (intracellular)
   Genes: Geob_0066 or Geob_3339
   KEGG R06268

32. R06270 (MNXR60057_i)
   AH2 + divinyl protochlorophyllide a ⇌ an oxidized electron acceptor + 131-oxo-magnesium-protoporphyrin IX 13-monomethyl ester  (intracellular)
   Genes: Geob_0066 or Geob_3339
   KEGG R06270

33. R06269 (MNXR60056_i)
   AH2 + 131-oxo-magnesium-protoporphyrin IX 13-monomethyl ester ⇌ an oxidized electron acceptor + 131-hydroxy-magnesium-protoporphyrin IX 13-monomethyl ester  (intracellular)
   Genes: Geob_0066 or Geob_3339
   KEGG R06269

34. magnesium-protoporphyrin-IX 13-monomethyl ester,NADPH:oxygen oxidoreductase (hydroxylating) (MNXR37660_i), EC 1.14.13.81
   2 H2O + NADP(+) + 131-oxo-magnesium-protoporphyrin IX 13-monomethyl ester ⇌ H(+) + dioxygen + NADPH + 131-hydroxy-magnesium-protoporphyrin IX 13-monomethyl ester  (intracellular)
   Genes: Geob_0066 or Geob_3339
   KEGG R06266

35. protoporphyrinogen-IX:oxygen oxidoreductase (MNXR56673_i), EC 1.3.3.4
   3 hydrogen peroxide + Protoporphyrin ⇌ protoporphyrinogen(2-) + 3 dioxygen  (intracellular)
   Genes: Geob_3715 or Geob_0349
   KEGG R03222

36. Coproporphyrinogen:oxygen oxidoreductase(decarboxylating) (MNXR1272_i), EC 1.3.3.3
   2 H(+) + dioxygen + coproporphyrinogen III(4-) ⇌ 2 CO(2) + 2 H2O + protoporphyrinogen(2-)  (intracellular)
   Genes: Geob_1104
   KEGG R03220

37. protoporphyrinogen IX:menaquinone oxidoreductase (MNXR61165_i), EC 1.3.5.3
   Protoporphyrin + 3 Menaquinol ⇌ protoporphyrinogen(2-) + 3 Menaquinone  (intracellular)
   Genes: Geob_0349 or Geob_3715
   KEGG R09489

38. magnesium-protoporphyrin-IX 13-monomethyl ester,NADPH:oxygen oxidoreductase (hydroxylating) (MNXR37661_i), EC 1.14.13.81
   2 H2O + NADP(+) + divinyl protochlorophyllide a ⇌ H(+) + dioxygen + NADPH + 131-oxo-magnesium-protoporphyrin IX 13-monomethyl ester  (intracellular)
   Genes: Geob_0066 or Geob_3339
   KEGG R06267

39. adenosylcobyric acid:(R)-1-aminopropan-2-ol ligase (ADP-forming) (MNXR468_i), EC 6.3.1.10
   H(+) + adenosylcobinamide + ADP + phosphate ⇌ (2R)-2-hydroxypropylammonium + ATP + adenosylcobyrate  (intracellular)
   Genes: Geob_0039
   KEGG R07302

40. adenosylcobinamide amidohydrolase (MNXR494_i), EC 3.5.1.90
   H2O + adenosylcobinamide ⇌ (2R)-2-hydroxypropylammonium + adenosylcobyrate  (intracellular)
   Genes: Geob_0039
   KEGG R05226

41. R05224 (MNXR36169_i), EC 6.3.5.9
   2 H2O + 2 ATP + 2 L-glutamine zwitterion + hydrogenobyrinate ⇌ 2 H(+) + 2 ADP + 2 L-glutamate + 2 phosphate + hydrogenobyrinate a,c-diamide  (intracellular)
   Genes: Geob_0542
   KEGG R05224

42. cobyrinate:L-glutamine amido-ligase (ADP-forming) (MNXR36227_i), EC 6.3.5.11
   2 H(+) + 2 ADP + 2 L-glutamate + 2 phosphate + cob(II)yrinic acid a,c diamide(4-) ⇌ cob(II)yrinate(6-) + 2 H2O + 2 ATP + 2 L-glutamine zwitterion  (intracellular)
   Genes: Geob_0542
   KEGG R05815

43. R05814 (MNXR55166_i), EC 5.4.1.2
   cob(II)yrinate(6-) ⇌ cobalt-precorrin-8X  (intracellular)
   Genes: Geob_0030
   KEGG R05814

44. Hydroxymethylbilane hydro-lyase(cyclizing) (MNXR5287_i), EC 4.2.1.75
   H2O + uroporphyrinogen III(8-) ⇌ preuroporphyrinogen(8-)  (intracellular)
   Genes: Geob_1298
   KEGG R03165

45. porphobilinogen:(4-[2-carboxyethyl]-3-[carboxymethyl]pyrrol-2-yl)methyltransferase (hydrolysing) (MNXR2980_i), EC 2.5.1.61, 4.2.1.24, 4.3.1.8
   H2O + 4 porphobilinogen(1-) ⇌ 4 NH4(+) + preuroporphyrinogen(8-)  (intracellular)
   Genes: Geob_1299
   KEGG R00084

46. 5-aminolevulinate hydro-lyase (adding 5-aminolevulinate and cyclizing; porphobilinogen-forming) (MNXR4380_i), EC 4.2.1.24
   H(+) + 2 H2O + porphobilinogen(1-) ⇌ 2 5-aminolevulinate  (intracellular)
   Genes: Geob_1247
   KEGG R00036

47. Precorrin 8X 11,12-methylmutase (MNXR32101_i), EC 5.4.1.2
   H(+) + precorrin-8X(7-) ⇌ hydrogenobyrinate  (intracellular)
   Genes: Geob_0030
   KEGG R05177